Cardiolipin Biosynthesis CL(i-12:0/a-17:0/i-13:0/i-16:0) (SMP0050227, PW051135)

Organism: Homo sapiens
Category: Disease

Summary
Cardiolipin (CL) is an important component of the inner mitochondrial membrane where it constitutes about 20% of the total lipid composition. It is essential for the optimal function of numerous enzymes that are involved in mitochondrial energy metabolism. (Wikipedia) Cardiolipin biosynthesis occurs mainly in the mitochondria, but there also exists an alternative synthesis route for CDP-diacylglycerol that takes place in the endoplasmic reticulum. This second route may supplement this pathway. All membrane-localized enzymes are coloured dark green in the image. First, dihydroxyacetone phosphate (or glycerone phosphate) from glycolysis is used by the cytosolic enzyme glycerol-3-phosphate dehydrogenase [NAD(+)] to synthesize sn-glycerol 3-phosphate. Second, the mitochondrial outer membrane enzyme glycerol-3-phosphate acyltransferase esterifies an acyl-group to the sn-1 position of sn-glycerol 3-phosphate to form 1-acyl-sn-glycerol 3-phosphate (lysophosphatidic acid or LPA). Third, the enzyme 1-acyl-sn-glycerol-3-phosphate acyltransferase converts LPA into phosphatidic acid (PA or 1,2-diacyl-sn-glycerol 3-phosphate) by esterifying an acyl-group to the sn-2 position of the glycerol backbone. PA is then transferred to the inner mitochondrial membrane to continue cardiolipin synthesis. Fourth, magnesium-dependent phosphatidate cytidylyltransferase catalyzes the conversion of PA into CDP-diacylglycerol. Fifth, CDP-diacylglycerol--glycerol-3-phosphate 3-phosphatidyltransferase synthesizes phosphatidylglycerophosphate (PGP). Sixth, phosphatidylglycerophosphatase and protein-tyrosine phosphatase dephosphorylates PGP to form phosphatidylglycerol (PG). Last, cardiolipin synthase catalyzes the synthesis of cardiolipin by transferring a phosphatidyl group from a second CDP-diacylglycerol to PG. It requires a divalent metal cation cofactor. Newly synthesized cardiolipins undergo remodeling, a process carried out by the enzyme tafazzin. A mutated tafazzin gene disrupts this post-synthetic remodeling and causes Barth syndrome (BTHS), an X-linked human disease (PMID: 16973164). BTHS patients seem to lack acyl specificity and consequently, many potential cardiolipin species can exist (PMID: 16226238).

Reactions and transport
1. NADH + Dihydroxyacetone phosphate + Hydrogen Ion => NAD + Glycerol 3-phosphate; enzyme: Glycerol-3-phosphate dehydrogenase [NAD(+)], cytoplasmic (GPD1)
2. Isododecanoyl-CoA + Glycerol 3-phosphate => Coenzyme A + LPA(i-12:0/0:0); enzyme: Glycerol-3-phosphate acyltransferase 1, mitochondrial (GPAM)
3. LPA(i-12:0/0:0) + Anteisoheptadecanoyl-CoA => Coenzyme A + PA(i-12:0/a-17:0); enzyme: 1-acyl-sn-glycerol-3-phosphate acyltransferase epsilon (AGPAT5)
4. Cytidine triphosphate + PA(i-12:0/a-17:0) => CDP-DG(i-12:0/a-17:0) + Pyrophosphate; enzyme: Phosphatidate cytidylyltransferase 2 (CDS2); EC 2.7.7.41
5. CDP-DG(i-12:0/a-17:0) + Glycerol 3-phosphate => Cytidine monophosphate + PGP(i-12:0/a-17:0); enzyme: CDP-diacylglycerol--glycerol-3-phosphate 3-phosphatidyltransferase, mitochondrial (PGS1); EC 2.7.8.5
6. Water + PGP(i-12:0/a-17:0) => Phosphate + PG(i-12:0/a-17:0); enzyme: Phosphatidylglycerophosphatase and protein-tyrosine phosphatase 1 (PTPMT1)
7. CDP-DG(i-13:0/i-16:0) + PG(i-12:0/a-17:0) => Cytidine monophosphate + CL(i-12:0/a-17:0/i-13:0/i-16:0); enzyme: Cardiolipin synthase (CRLS1)

Linked pathways
Glycolysis via Dihydroxyacetone phosphate

Proteins
Phosphatidate cytidylyltransferase 2 (CDS2, O95674); Cardiolipin synthase (CRLS1, Q9UJA2); CDP-diacylglycerol--glycerol-3-phosphate 3-phosphatidyltransferase, mitochondrial (PGS1, Q32NB8); Glycerol-3-phosphate acyltransferase 1, mitochondrial (GPAM, Q9HCL2); Glycerol-3-phosphate dehydrogenase [NAD(+)], cytoplasmic (GPD1, P21695); Phosphatidylglycerophosphatase and protein-tyrosine phosphatase 1 (PTPMT1, Q8WUK0); 1-acyl-sn-glycerol-3-phosphate acyltransferase epsilon (AGPAT5, Q9NUQ2)

Metabolites
Anteisoheptadecanoyl-CoA; CDP-DG(i-12:0/a-17:0); CDP-DG(i-13:0/i-16:0); CL(i-12:0/a-17:0/i-13:0/i-16:0); Coenzyme A; Cytidine monophosphate; Cytidine triphosphate; Dihydroxyacetone phosphate; Glycerol 3-phosphate; Hydrogen Ion; Isododecanoyl-CoA; LPA(i-12:0/0:0); NAD; NADH; PA(i-12:0/a-17:0); PG(i-12:0/a-17:0); PGP(i-12:0/a-17:0); Phosphate; Pyrophosphate; Water

References
PMID 16678169, PMID 21173190, PMID 22409430, PMID 18238778, PMID 16460752, PMID 24549054, PMID 7772607, PMID 14702039, PMID 17974005